One subsystem of Path2Models BMID000000142205, a genome-scale metabolic model of Chlamydia trachomatis L2b/795: 11 reactions and 16 genes.
The model assigns no subsystems; reactions are grouped by the KEGG pathway of their KEGG reaction, so a group may be only a fragment of its pathway. Arrows are two-way because the pipeline did not curate directions.

- UDP-N-acetyl-alpha-D-glucosamine(2-) + phosphoenolpyruvate <=> UDP-N-acetyl-3-O-(1-carboxylatovinyl)-alpha-D-glucosamine + phosphate in the intracellular. Phosphoenolpyruvate:UDP-N-acetyl-D-glucosamine 1-carboxyvinyl-transferase (EC 2.5.1.7), encoded by L2B795_00475 or MetaCyc_GJU4_482_MONOMER. KEGG R00660.
- H(+) + NADH(2-) + UDP-N-acetyl-3-O-(1-carboxylatovinyl)-alpha-D-glucosamine <=> UDP-N-acetyl-alpha-D-muramate + NAD(+) in the intracellular. UDP-N-acetylmuramate:NADP+ oxidoreductase (EC 1.1.1.158), encoded by L2B795_00884. KEGG R03191.
- H(+) + UDP-N-acetyl-3-O-(1-carboxylatovinyl)-alpha-D-glucosamine + NADPH <=> NADP(+) + UDP-N-acetyl-alpha-D-muramate in the intracellular. UDP-N-acetylmuramate:NADP+ oxidoreductase (EC 1.1.1.158), encoded by L2B795_00884 or MetaCyc_GJU4_885_MONOMER. KEGG R03192.
- beta-D-fructofuranose 6-phosphate(2-) <=> alpha-D-glucose 6-phosphate(2-) in the intracellular. alpha-D-Glucose 6-phosphate ketol-isomerase (EC 5.3.1.9), encoded by L2B795_00392 or MetaCyc_GJU4_399_MONOMER. KEGG R02740.
- alpha-D-glucose 6-phosphate(2-) <=> alpha-D-glucose 1-phosphate(2-) in the intracellular. alpha-D-Glucose 1-phosphate 1,6-phosphomutase (EC 5.4.2.10, 5.4.2.2, 5.4.2.5, 5.4.2.6, 5.4.2.8), encoded by MetaCyc_GJU4_309_MONOMER. KEGG R00959.
- H(+) + ATP + alpha-D-glucose 1-phosphate(2-) <=> diphosphate(3-) + ADP-D-glucose in the intracellular. ATP:alpha-D-glucose-1-phosphate adenylyltransferase (EC 2.7.7.27), encoded by L2B795_00514 or MetaCyc_GJU4_519_MONOMER. KEGG R00948.
- H(+) + diphosphate(3-) + UDP-N-acetyl-alpha-D-glucosamine(2-) <=> H(+) + UTP (3-) + N-acetyl-alpha-D-glucosamine 1-phosphate(2-) in the intracellular. UTP:N-acetyl-alpha-D-glucosamine-1-phosphate uridylyltransferase (EC 2.7.7.23), encoded by L2B795_00755 or MetaCyc_GJU4_756_MONOMER. KEGG R00416.
- H(+) + CoA + N-acetyl-alpha-D-glucosamine 1-phosphate(2-) <=> acetyl-CoA(4-) + alpha-D-glucosamine 1-phosphate(1-) in the intracellular. Acetyl-CoA:D-glucosamine-1-phosphate N-acetyltransferase (EC 2.3.1.157), encoded by MetaCyc_GJU4_662_MONOMER. KEGG R05332.
- alpha-D-glucosamine 1-phosphate(1-) <=> 2-ammonio-2-deoxy-D-glucopyranose 6-phosphate(1-) in the intracellular. D-Glucosamine 1-phosphate 1,6-phosphomutase (EC 5.4.2.10, 5.4.2.2), encoded by L2B795_00867 or MetaCyc_GJU4_868_MONOMER. KEGG R02060.
- L-glutamine zwitterion + beta-D-fructofuranose 6-phosphate(2-) <=> 2-ammonio-2-deoxy-D-glucopyranose 6-phosphate(1-) + L-glutamate in the intracellular. L-glutamine:D-fructose-6-phosphate isomerase (deaminating) (EC 2.6.1.16), encoded by L2B795_00868 or MetaCyc_GJU4_869_MONOMER. KEGG R00768.
- H2O + 2-ammonio-2-deoxy-D-glucopyranose 6-phosphate(1-) <=> NH4(+) + beta-D-fructofuranose 6-phosphate(2-) in the intracellular. D-glucosamine-6-phosphate aminohydrolase (ketol isomerizing) (EC 3.5.99.6), encoded by L2B795_00868. KEGG R00765.

Genes: L2B795_00392, MetaCyc_GJU4_399_MONOMER, L2B795_00514, MetaCyc_GJU4_519_MONOMER, L2B795_00755, MetaCyc_GJU4_756_MONOMER, L2B795_00867, MetaCyc_GJU4_868_MONOMER, L2B795_00868, MetaCyc_GJU4_869_MONOMER, L2B795_00475, MetaCyc_GJU4_482_MONOMER, L2B795_00884, MetaCyc_GJU4_885_MONOMER, MetaCyc_GJU4_309_MONOMER, MetaCyc_GJU4_662_MONOMER

Subsystem: Amino sugar and nucleotide sugar metabolism